Alanine, aspartate and glutamate metabolism in Manihot esculenta
Subsystem of Manihot_esculenta_SEED_model (dengxiao01/model_contorl), a genome-scale metabolic model of Manihot esculenta. It holds 21 reactions and 29 genes.
The model file names no subsystems; reactions are grouped by the subsystem or pathway that their identifiers have in BiGG, VMH, KEGG or MetaCyc, so a group may be only a fragment of its pathway.

1. L-Alanine:2-oxoglutarate aminotransferase (rxn00191_m0), EC 2.6.1.2
   2-Oxoglutarate + L-Alanine ⇌ Pyruvate + L-Glutamate  (mitochondria_0)
   Genes: cassava4.1_006658m or cassava4.1_005265m or cassava4.1_006626m or cassava4.1_006577m

2. L-Alanine:glyoxylate aminotransferase (rxn00272_m0), EC 2.6.1.44
   L-Alanine + Glyoxalate ⇌ Pyruvate + Glycine  (mitochondria_0)
   Genes: cassava4.1_006658m or cassava4.1_006534m or cassava4.1_008994m or cassava4.1_021931m or cassava4.1_007934m or cassava4.1_006626m or cassava4.1_008989m

3. L-Glutamate:ammonia ligase (ADP-forming) (rxn00187_m0), EC 6.3.1.2
   ATP + NH3 + L-Glutamate → ADP + Phosphate + L-Glutamine + H+  (mitochondria_0)
   Genes: cassava4.1_008086m or cassava4.1_010581m or cassava4.1_010597m or cassava4.1_008019m

4. L-Aspartate:2-oxoglutarate aminotransferase (rxn00260_m0), EC 2.6.1.1
   2-Oxoglutarate + L-Aspartate ⇌ L-Glutamate + Oxaloacetate  (mitochondria_0)
   Genes: cassava4.1_007709m or cassava4.1_008844m or cassava4.1_007094m or cassava4.1_006601m or cassava4.1_009876m or cassava4.1_008470m

5. 1 pyrroline 5 carboxylate dehydrogenase m0 (rxn20649_m0), EC 1.5.1.12
   2 H2O + NAD + 1-Pyrroline-5-carboxylate ⇌ NADH + L-Glutamate + H+  (mitochondria_0)
   Genes: cassava4.1_004831m

6. L-Alanine:2-oxoglutarate aminotransferase (rxn00191_x0), EC 2.6.1.2
   2-Oxoglutarate + L-Alanine ⇌ Pyruvate + L-Glutamate  (peroxisome_0)
   Genes: cassava4.1_006658m or cassava4.1_005265m or cassava4.1_006626m or cassava4.1_006577m

7. L-Alanine:glyoxylate aminotransferase (rxn00272_x0), EC 2.6.1.44
   L-Alanine + Glyoxalate ⇌ Pyruvate + Glycine  (peroxisome_0)
   Genes: cassava4.1_006658m or cassava4.1_006534m or cassava4.1_008994m or cassava4.1_021931m or cassava4.1_007934m or cassava4.1_006626m or cassava4.1_008989m

8. L-Aspartate:2-oxoglutarate aminotransferase (rxn00260_x0), EC 2.6.1.1
   2-Oxoglutarate + L-Aspartate ⇌ L-Glutamate + Oxaloacetate  (peroxisome_0)
   Genes: cassava4.1_007709m or cassava4.1_008844m or cassava4.1_007094m or cassava4.1_006601m or cassava4.1_009876m or cassava4.1_008470m

9. L-Alanine:glyoxylate aminotransferase (rxn00272_d0), EC 2.6.1.44
   L-Alanine + Glyoxalate ⇌ Pyruvate + Glycine  (stroma_0)
   Genes: cassava4.1_006658m or cassava4.1_006534m or cassava4.1_008994m or cassava4.1_021931m or cassava4.1_007934m or cassava4.1_006626m or cassava4.1_008989m

10. L-Alanine:2-oxoglutarate aminotransferase (rxn00191_d0), EC 2.6.1.2
   2-Oxoglutarate + L-Alanine ⇌ Pyruvate + L-Glutamate  (stroma_0)
   Genes: cassava4.1_006658m or cassava4.1_005265m or cassava4.1_006626m or cassava4.1_006577m

11. L-glutamate:NAD+ oxidoreductase (transaminating) (rxn00069_d0), EC 1.4.1.14
   NAD + 2 L-Glutamate ⇌ NADH + 2-Oxoglutarate + L-Glutamine + H+  (stroma_0)
   Genes: cassava4.1_000040m or cassava4.1_000038m

12. L-Aspartate:2-oxoglutarate aminotransferase (rxn00260_d0), EC 2.6.1.1
   2-Oxoglutarate + L-Aspartate ⇌ L-Glutamate + Oxaloacetate  (stroma_0)
   Genes: cassava4.1_007709m or cassava4.1_008844m or cassava4.1_007094m or cassava4.1_006601m or cassava4.1_009876m or cassava4.1_008470m

13. L-Glutamate:ammonia ligase (ADP-forming) (rxn00187_d0), EC 6.3.1.2
   ATP + NH3 + L-Glutamate → ADP + Phosphate + L-Glutamine + H+  (stroma_0)
   Genes: cassava4.1_008086m or cassava4.1_010581m or cassava4.1_010597m or cassava4.1_008019m

14. L-Citrulline:L-aspartate ligase (AMP-forming) (rxn01434_d0), EC 6.3.4.5
   ATP + L-Aspartate + Citrulline → PPi + AMP + 2 H+ + L-Argininosuccinate  (stroma_0)
   Genes: cassava4.1_006286m

15. 2 Nomega L argininosuccinate arginine lyase fumarate forming d0 (rxn00802_d0), EC 4.3.2.1
   L-Argininosuccinate ⇌ L-Arginine + Fumarate  (stroma_0)
   Genes: cassava4.1_005207m

16. L-Glutamate:NADP+ oxidoreductase (deaminating) (rxn00184_c0), EC 1.4.1.3, 1.4.1.4
   H2O + NADP + L-Glutamate ⇌ NADPH + NH3 + 2-Oxoglutarate + H+  (cytosol_0)
   Genes: cassava4.1_003494m

17. L-Alanine:2-oxoglutarate aminotransferase (rxn00191_c0), EC 2.6.1.2
   2-Oxoglutarate + L-Alanine ⇌ Pyruvate + L-Glutamate  (cytosol_0)
   Genes: cassava4.1_006658m or cassava4.1_005265m or cassava4.1_006626m or cassava4.1_006577m

18. L-Glutamate:ammonia ligase (ADP-forming) (rxn00187_c0), EC 6.3.1.2
   ATP + NH3 + L-Glutamate → ADP + Phosphate + L-Glutamine + H+  (cytosol_0)
   Genes: cassava4.1_008086m or cassava4.1_010581m or cassava4.1_010597m or cassava4.1_008019m

19. L-Glutamine amidohydrolase (rxn00189_c0), EC 3.5.1.2, 3.5.1.38, 6.3.5.4
   H2O + L-Glutamine → NH3 + L-Glutamate  (cytosol_0)
   Genes: cassava4.1_002809m or cassava4.1_002423m

20. L-Aspartate:2-oxoglutarate aminotransferase (rxn00260_c0), EC 2.6.1.1
   2-Oxoglutarate + L-Aspartate ⇌ L-Glutamate + Oxaloacetate  (cytosol_0)
   Genes: cassava4.1_007709m or cassava4.1_008844m or cassava4.1_007094m or cassava4.1_006601m or cassava4.1_009876m or cassava4.1_008470m

21. L-aspartate:L-glutamine amido-ligase (AMP-forming) (rxn00416_c0), EC 6.3.5.4
   H2O + ATP + L-Aspartate + L-Glutamine → PPi + AMP + L-Glutamate + 2 H+ + L-Asparagine  (cytosol_0)
   Genes: cassava4.1_004530m or cassava4.1_004206m

Genes: cassava4.1_000040m, cassava4.1_000038m, cassava4.1_003494m, cassava4.1_008086m, cassava4.1_010581m, cassava4.1_010597m, cassava4.1_008019m, cassava4.1_002809m, cassava4.1_002423m, cassava4.1_006658m, cassava4.1_005265m, cassava4.1_006626m, cassava4.1_006577m, cassava4.1_007709m, cassava4.1_008844m, cassava4.1_007094m, cassava4.1_006601m, cassava4.1_009876m, cassava4.1_008470m, cassava4.1_006534m, cassava4.1_008994m, cassava4.1_021931m, cassava4.1_007934m, cassava4.1_008989m, cassava4.1_004530m, cassava4.1_004206m, cassava4.1_005207m, cassava4.1_006286m, cassava4.1_004831m